# Cardiolipin Biosynthesis CL(i-14:0/a-13:0/a-25:0/i-19:0)[rac] (PW364381)

Organism: Homo sapiens
Category: Metabolic

## Description
Cardiolipin (CL) is an important component of the inner mitochondrial membrane where it constitutes about 20% of the total lipid composition. It is essential for the optimal function of numerous enzymes that are involved in mitochondrial energy metabolism (Wikipedia). Cardiolipin biosynthesis occurs mainly in the mitochondria, but there also exists an alternative synthesis route for CDP-diacylglycerol that takes place in the endoplasmic reticulum. This second route may supplement this pathway. All membrane-localized enzymes are coloured dark green in the image. First, dihydroxyacetone phosphate (or glycerone phosphate) from glycolysis is used by the cytosolic enzyme glycerol-3-phosphate dehydrogenase [NAD(+)] to synthesize sn-glycerol 3-phosphate. Second, the mitochondrial outer membrane enzyme glycerol-3-phosphate acyltransferase esterifies an acyl-group to the sn-1 position of sn-glycerol 3-phosphate to form 1-acyl-sn-glycerol 3-phosphate (lysophosphatidic acid or LPA). Third, the enzyme 1-acyl-sn-glycerol-3-phosphate acyltransferase converts LPA into phosphatidic acid (PA or 1,2-diacyl-sn-glycerol 3-phosphate) by esterifying an acyl-group to the sn-2 position of the glycerol backbone. PA is then transferred to the inner mitochondrial membrane to continue cardiolipin synthesis. Fourth, magnesium-dependent phosphatidate cytidylyltransferase catalyzes the conversion of PA into CDP-diacylglycerol. Fifth, CDP-diacylglycerol--glycerol-3-phosphate 3-phosphatidyltransferase synthesizes phosphatidylglycerophosphate (PGP). Sixth, phosphatidylglycerophosphatase and protein-tyrosine phosphatase dephosphorylates PGP to form phosphatidylglycerol (PG). Last, cardiolipin synthase catalyzes the synthesis of cardiolipin by transferring a phosphatidyl group from a second CDP-diacylglycerol to PG. It requires a divalent metal cation cofactor.

## Reactions among these elements
1. Dihydroxyacetone phosphate + NADH => Glycerol 3-phosphate + NAD; catalysed by Glycerol-3-phosphate dehydrogenase [NAD(+)], cytoplasmic (GPD1)
2. Isotetradecanoyl-CoA + Glycerol 3-phosphate => Coenzyme A + LysoPA(i-14:0/0:0); catalysed by Glycerol-3-phosphate acyltransferase (GPAM)
3. LysoPA(i-14:0/0:0) + Anteisotridecanoyl-CoA => PA(i-14:0/a-13:0) + Coenzyme A; catalysed by 1-Acyl-sn-glycerol-3-phosphate acyltransferase epsilon (AGPAT5)
4. Cytidine triphosphate + PA(i-14:0/a-13:0) => Pyrophosphate + CDP-DG(i-14:0/a-13:0); catalysed by Phosphatidate cytidylyltransferase 2 (CDS2)
5. CDP-DG(i-14:0/a-13:0) + Glycerol 3-phosphate => PGP(i-14:0/a-13:0) + Cytidine monophosphate; catalysed by CDP-diacylglycerol--glycerol-3-phosphate 3-phosphatidyltransferase, mitochondrial (PGS1)

## Proteins
Glycerol-3-phosphate dehydrogenase [NAD(+)], cytoplasmic (GPD1, P21695); 1-Acyl-sn-glycerol-3-phosphate acyltransferase epsilon (AGPAT5, Q9NUQ2); Phosphatidate cytidylyltransferase 2 (CDS2, O95674); CDP-diacylglycerol--glycerol-3-phosphate 3-phosphatidyltransferase, mitochondrial (PGS1, Q32NB8); Phosphatidylglycerophosphatase and protein-tyrosine phosphatase 1 (PTPMT1, Q8WUK0); Cardiolipin synthase (CRLS1, Q9UJA2); Glycerol-3-phosphate acyltransferase

## Genes in the diagram
GPAM

## Metabolites
Anteisotridecanoyl-CoA; CDP-DG(a-25:0/i-19:0); CDP-DG(i-14:0/a-13:0); Coenzyme A; Cytidine monophosphate; Cytidine triphosphate; Dihydroxyacetone phosphate; Glycerol 3-phosphate; Hydrogen Ion; Isotetradecanoyl-CoA; LysoPA(i-14:0/0:0); NAD; NADH; PA(i-14:0/a-13:0); PG(16:0/16:0); PGP(i-14:0/a-13:0); Phosphate; Pyrophosphate; Water

## References
PMID 16678169, PMID 21173190, PMID 22409430, PMID 18238778, PMID 16460752